Lysine degradation in an organism or community that the file does not name
Subsystem of AlgaGEM (anvasquezre/cobrapy_pipeline), a genome-scale metabolic model of an organism or community that the file does not name. It holds 19 reactions and 18 genes.

reaction | equation | compartment | EC | gene rule | PMID
R00238_c: acetyl-CoA C-acyltransferase, putative / 3-ketoacyl-CoA thiolase, putative | 2 Acetyl-CoA <-> CoA_c + Acetoacetyl-CoA | cytosol | 2.3.1.16 | CHLREDRAFT_118204 or CHLREDRAFT_138637 | -
R02571_c: 2-oxoacid dehydrogenase family protein | Glutaryl-CoA + Dihydrolipoamide <-> CoA_c + S-Glutaryldihydrolipoamide | cytosol | 2.3.1.61 | CHLREDRAFT_145987 | -
R00238_m: acetyl-CoA C-acyltransferase, putative / 3-ketoacyl-CoA thiolase, putative | 2 Acetyl-CoA <-> CoA_m + Acetoacetyl-CoA | mitochondrion | 2.3.1.16 | CHLREDRAFT_118204 or CHLREDRAFT_138637 | -
R00238_p: acetyl-CoA C-acyltransferase, putative / 3-ketoacyl-CoA thiolase, putative | 2 Acetyl-CoA <-> CoA + Acetoacetyl-CoA | plastid | 2.3.1.16 | CHLREDRAFT_118204 or CHLREDRAFT_138637 | -
R00238_x: acetyl-CoA C-acyltransferase, putative / 3-ketoacyl-CoA thiolase, putative | 2 Acetyl-CoA <-> CoA_x + Acetoacetyl-CoA | peroxisome | 2.3.1.16 | CHLREDRAFT_118204 or CHLREDRAFT_138637 | -
R01940_c: 2-oxoglutarate dehydrogenase E1 component, putative / oxoglutarate decarboxylase, putative / alpha-ketoglutaric dehydrogenase, putative | 2-Oxoadipate + Lipoamide -> S-Glutaryldihydrolipoamide + CO2_c | cytosol | 1.2.4.2 | CHLREDRAFT_79471 | -
R02488_c: short-chain acyl-CoA oxidase | Glutaryl-CoA + Acceptor -> Crotonoyl-CoA + Reduced acceptor + CO2_c | cytosol | 1.3.99.7 | CHLREDRAFT_40101 | -
R03026_x: enoyl-CoA hydratase/isomerase family protein | Crotonoyl-CoA + H2O_x <-> (S)-3-Hydroxybutanoyl-CoA | peroxisome | 4.2.1.17 | At4g16210 or At4g16800 | -
R03283_c: aldehyde dehydrogenase, mitochondrial (ALDH3) | 4-Trimethylammoniobutanal:NAD+ oxidoreductase; 4-Trimethylammoniobutanal + NAD+ + H2O_c -> 4-Trimethylammoniobutanoate + NADH + H+_c | cytosol | 1.2.1.3 | CHLREDRAFT_135609 | -
R00715_c: N6-(L-1,3-Dicarboxypropyl)-L-lysine:NAD+ oxidoreductase | N6-(L-1,3-Dicarboxypropyl)-L-lysine + NAD+ + H2O_c <-> L-Lysine_c + 2-Oxoglutarate_c + NADH + H+_c | cytosol | 1.5.1.7, 1.5.1.8, 1.5.1.9 | - | -
R00716_c: N6-(L-1,3-Dicarboxypropyl)-L-lysine:NADP+ oxidoreductase | N6-(L-1,3-Dicarboxypropyl)-L-lysine + NADP+ + H2O_c <-> L-Lysine_c + 2-Oxoglutarate_c + NADPH + H+_c | cytosol | 1.5.1.7, 1.5.1.8, 1.5.1.9 | - | -
R02313_c: N6-(L-1,3-Dicarboxypropyl)-L-lysine:NAD+ oxidoreductase | N6-(L-1,3-Dicarboxypropyl)-L-lysine + NAD+ + H2O_c <-> L-Glutamate_c + L-2-Aminoadipate 6-semialdehyde + NADH + H+_c | cytosol | 1.5.1.7, 1.5.1.8, 1.5.1.9 | - | -
R03102_c: CHLREDRAFT_142838 hypothetical protein  [SP:A8I7F7_CHLRE] | L-2-Aminoadipate 6-semialdehyde + NAD+ + H2O_c -> L-2-Aminoadipate + NADH + H+_c | cytosol | - | CHLREDRAFT_142838 | -
R03103_c: CHLREDRAFT_142838 hypothetical protein  [SP:A8I7F7_CHLRE] | L-2-Aminoadipate 6-semialdehyde + NADP+ + H2O_c -> L-2-Aminoadipate + NADPH + H+_c | cytosol | - | CHLREDRAFT_142838 | -
R03284_c: glycine hydroxymethyltransferase, putative / serine hydroxymethyltransferase, putative / serine/threonine aldolase, putative | 3-Hydroxy-N6,N6,N6-trimethyl-L-lysine -> 4-Trimethylammoniobutanal + Glycine_c | cytosol | 2.1.2.1 | At1g22020 or At4g13890 or At4g13930 or At4g32520 or At4g37930 or At5g26780 | -
R03875_c: CHLREDRAFT_115484 histone methyltransferase  [SP:A8IQ95_CHLRE] | Protein lysine + S-Adenosyl-L-methionine -> Protein N6-methyl-L-lysine + S-Adenosyl-L-homocysteine | cytosol | - | CHLREDRAFT_115484 | -
R04866_c: CHLREDRAFT_115484 histone methyltransferase  [SP:A8IQ95_CHLRE] | S-Adenosyl-L-methionine + Protein N6-methyl-L-lysine -> S-Adenosyl-L-homocysteine + Protein N6,N6-dimethyl-L-lysine | cytosol | - | CHLREDRAFT_115484 | -
R04867_c: CHLREDRAFT_115484 histone methyltransferase  [SP:A8IQ95_CHLRE] | S-Adenosyl-L-methionine + Protein N6,N6-dimethyl-L-lysine -> S-Adenosyl-L-homocysteine + Protein N6,N6,N6-trimethyl-L-lysine | cytosol | - | CHLREDRAFT_115484 | -
R04313_c: ubiquitin thiolesterase otubain-like protein | Protein N6,N6,N6-trimethyl-L-lysine + H2O_c -> N6,N6,N6-Trimethyl-L-lysine + Protein | cytosol | 3.4.-.- | CHLREDRAFT_190234 or CHLREDRAFT_194613 | -

Genes: CHLREDRAFT_118204, CHLREDRAFT_138637, CHLREDRAFT_79471, CHLREDRAFT_40101, CHLREDRAFT_145987, At4g16210, At4g16800, CHLREDRAFT_142838, CHLREDRAFT_135609, At1g22020, At4g13890, At4g13930, At4g32520, At4g37930, At5g26780, CHLREDRAFT_115484, CHLREDRAFT_190234, CHLREDRAFT_194613